A KEGG organism pathway
Organism: Enterobacter asburiae L1 (Prokaryotes > Bacteria > Enterobacteria > Enterobacter) (part 1 of 3)
Projected from a reference pathway through KEGG orthologs, so not all of it need apply to this organism.

## Reaction sequence 1
Step 1: L-Glutamate <=> L-Glutamyl-tRNA(Glu). tRNA(Glu) + L-Glutamate + ATP <=> L-Glutamyl-tRNA(Glu) + Diphosphate + AMP (R05578, EC 6.1.1.17). Catalysed by glutamyl-tRNA synthetase: gltX (DI57_03245).
Step 2: L-Glutamyl-tRNA(Glu) <=> (S)-4-Amino-5-oxopentanoate. L-Glutamyl-tRNA(Glu) + NADPH + H+ <=> (S)-4-Amino-5-oxopentanoate + tRNA(Glu) + NADP+ (R04109, EC 1.2.1.70). Catalysed by glutamyl-tRNA reductase: hemA (DI57_06160).
Step 3: (S)-4-Amino-5-oxopentanoate <=> 5-Aminolevulinate. 5-Aminolevulinate <=> (S)-4-Amino-5-oxopentanoate (R02272, EC 5.4.3.8). Catalysed by glutamate-1-semialdehyde 2,1-aminomutase: DI57_14635.
Step 4: 5-Aminolevulinate <=> Porphobilinogen. 2 5-Aminolevulinate <=> Porphobilinogen + 2 H2O (R00036, EC 4.2.1.24). Catalysed by porphobilinogen synthase: DI57_14010.
Step 5: Porphobilinogen <=> Hydroxymethylbilane. 4 Porphobilinogen + H2O <=> Hydroxymethylbilane + 4 Ammonia (R00084, EC 2.5.1.61). Catalysed by hydroxymethylbilane synthase: hemC (DI57_19380).
Step 6: Hydroxymethylbilane <=> Uroporphyrinogen III. Hydroxymethylbilane <=> Uroporphyrinogen III + H2O (R03165, EC 4.2.1.75). Catalysed by uroporphyrinogen-III synthase: hemD (DI57_19375).
Step 7: Uroporphyrinogen III <=> Coproporphyrinogen III. Uroporphyrinogen III <=> Coproporphyrinogen III + 4 CO2 (R03197, EC 4.1.1.37). Catalysed by uroporphyrinogen decarboxylase: hemE (DI57_17410).
Step 8: Coproporphyrinogen III <=> Protoporphyrinogen IX. Coproporphyrinogen III + Oxygen <=> Protoporphyrinogen IX + 2 CO2 + 2 H2O (R03220, EC 1.3.3.3). Catalysed by coproporphyrinogen III oxidase: DI57_03110. Alternatively: Coproporphyrinogen III + 2 S-Adenosyl-L-methionine <=> Protoporphyrinogen IX + 2 CO2 + 2 L-Methionine + 2 5'-Deoxyadenosine (R06895, EC 1.3.98.3). Catalysed by oxygen-independent coproporphyrinogen III oxidase: DI57_18755.
Step 9: Protoporphyrinogen IX <=> Protoporphyrin. Protoporphyrinogen IX + 3 Quinone <=> Protoporphyrin + 3 Hydroquinone (R09489, EC 1.3.5.3). Catalysed by menaquinone-dependent protoporphyrinogen oxidase: hemG (DI57_19575).
Step 10: Protoporphyrin <=> Heme. Protoporphyrin + Fe2+ <=> Heme + 2 H+ (R00310, EC 4.98.1.1). Catalysed by protoporphyrin/coproporphyrin ferrochelatase: DI57_13435.

## Reaction sequence 2
Step 1: Pyruvate <=> (S)-2-Acetolactate. (S)-2-Acetolactate + CO2 <=> 2 Pyruvate (R00226, EC 2.2.1.6). Catalysed by acetolactate synthase I/II/III large subunit: DI57_12990, DI57_14985, DI57_18320, DI57_19215; acetolactate synthase I/III small subunit: ilvH (DI57_14980), DI57_18315; acetolactate synthase II small subunit: ilvM (DI57_19220).
Step 2: (S)-2-Acetolactate <=> 3-Hydroxy-3-methyl-2-oxobutanoic acid (R05071, EC 1.1.1.86). Catalysed by ketol-acid reductoisomerase: DI57_19245.
Step 3: 3-Hydroxy-3-methyl-2-oxobutanoic acid <=> (R)-2,3-Dihydroxy-3-methylbutanoate. (R)-2,3-Dihydroxy-3-methylbutanoate + NADP+ <=> 3-Hydroxy-3-methyl-2-oxobutanoic acid + NADPH + H+ (R04440, EC 1.1.1.86). Catalysed by ketol-acid reductoisomerase: DI57_19245.
* Alternative to steps 2-3: (S)-2-Acetolactate => (R)-2,3-Dihydroxy-3-methylbutanoate. (R)-2,3-Dihydroxy-3-methylbutanoate + NADP+ <=> (S)-2-Acetolactate + NADPH + H+ (R04439, EC 1.1.1.86). Catalysed by ketol-acid reductoisomerase: DI57_19245.
Step 4: (R)-2,3-Dihydroxy-3-methylbutanoate <=> 3-Methyl-2-oxobutanoic acid. (R)-2,3-Dihydroxy-3-methylbutanoate <=> 3-Methyl-2-oxobutanoic acid + H2O (R04441, EC 4.2.1.9). Catalysed by dihydroxy-acid dehydratase: DI57_19230.
Step 5: 3-Methyl-2-oxobutanoic acid <=> L-Valine. L-Valine + 2-Oxoglutarate <=> 3-Methyl-2-oxobutanoic acid + L-Glutamate (R01214, EC 2.6.1.42). Catalysed by branched-chain amino acid aminotransferase: DI57_19225.
Step 6: New starting compound: 2-Oxobutanoate <=> (S)-2-Aceto-2-hydroxybutanoate. Pyruvate + 2-Oxobutanoate <=> (S)-2-Aceto-2-hydroxybutanoate + CO2 (R08648, EC 2.2.1.6). Catalysed by acetolactate synthase I/II/III large subunit: DI57_12990, DI57_14985, DI57_18320, DI57_19215; acetolactate synthase I/III small subunit: ilvH, DI57_18315; acetolactate synthase II small subunit: ilvM.
Step 7: (S)-2-Aceto-2-hydroxybutanoate <=> (R)-3-Hydroxy-3-methyl-2-oxopentanoate (R05069, EC 1.1.1.86). Catalysed by ketol-acid reductoisomerase: DI57_19245.
Step 8: (R)-3-Hydroxy-3-methyl-2-oxopentanoate <=> (R)-2,3-Dihydroxy-3-methylpentanoate. (R)-2,3-Dihydroxy-3-methylpentanoate + NADP+ <=> (R)-3-Hydroxy-3-methyl-2-oxopentanoate + NADPH + H+ (R05068, EC 1.1.1.86). Catalysed by ketol-acid reductoisomerase: DI57_19245.
Step 9: (R)-2,3-Dihydroxy-3-methylpentanoate <=> (S)-3-Methyl-2-oxopentanoic acid. (R)-2,3-Dihydroxy-3-methylpentanoate <=> (S)-3-Methyl-2-oxopentanoic acid + H2O (R05070, EC 4.2.1.9). Catalysed by dihydroxy-acid dehydratase: DI57_19230.
Step 10: (S)-3-Methyl-2-oxopentanoic acid <=> L-Isoleucine. L-Isoleucine + 2-Oxoglutarate <=> (S)-3-Methyl-2-oxopentanoic acid + L-Glutamate (R02199, EC 2.6.1.42). Catalysed by branched-chain amino acid aminotransferase: DI57_19225.

## Reaction sequence 3
Step 1: 5-Phospho-alpha-D-ribose 1-diphosphate <=> 1-(5-Phospho-D-ribosyl)-ATP. 1-(5-Phospho-D-ribosyl)-ATP + Diphosphate <=> ATP + 5-Phospho-alpha-D-ribose 1-diphosphate (R01071, EC 2.4.2.17). Catalysed by ATP phosphoribosyltransferase: hisG (DI57_04740).
Step 2: 1-(5-Phospho-D-ribosyl)-ATP <=> Phosphoribosyl-AMP. 1-(5-Phospho-D-ribosyl)-ATP + H2O <=> Phosphoribosyl-AMP + Diphosphate (R04035, EC 3.6.1.31). Catalysed by phosphoribosyl-AMP cyclohydrolase / phosphoribosyl-ATP pyrophosphohydrolase: DI57_04705.
Step 3: Phosphoribosyl-AMP <=> 5-(5-Phospho-D-ribosylaminoformimino)-1-(5-phosphoribosyl)-imidazole-4-carboxamide. Phosphoribosyl-AMP + H2O <=> 5-(5-Phospho-D-ribosylaminoformimino)-1-(5-phosphoribosyl)-imidazole-4-carboxamide (R04037, EC 3.5.4.19). Catalysed by phosphoribosyl-AMP cyclohydrolase / phosphoribosyl-ATP pyrophosphohydrolase: DI57_04705.
Step 4: 5-(5-Phospho-D-ribosylaminoformimino)-1-(5-phosphoribosyl)-imidazole-4-carboxamide <=> N-(5'-Phospho-D-1'-ribulosylformimino)-5-amino-1-(5''-phospho-D-ribosyl)-4-imidazolecarboxamide (R04640, EC 5.3.1.16). Catalysed by phosphoribosylformimino-5-aminoimidazole carboxamide ribotide isomerase: DI57_04715.
Step 5: N-(5'-Phospho-D-1'-ribulosylformimino)-5-amino-1-(5''-phospho-D-ribosyl)-4-imidazolecarboxamide <=> D-erythro-1-(Imidazol-4-yl)glycerol 3-phosphate. N-(5'-Phospho-D-1'-ribulosylformimino)-5-amino-1-(5''-phospho-D-ribosyl)-4-imidazolecarboxamide + L-Glutamine <=> D-erythro-1-(Imidazol-4-yl)glycerol 3-phosphate + 1-(5'-Phosphoribosyl)-5-amino-4-imidazolecarboxamide + L-Glutamate (R04558, EC 4.3.2.10). Catalysed by imidazole glycerol-phosphate synthase subunit HisF: DI57_04710; imidazole glycerol-phosphate synthase subunit HisH: hisH (DI57_04720).
Step 6: D-erythro-1-(Imidazol-4-yl)glycerol 3-phosphate <=> 3-(Imidazol-4-yl)-2-oxopropyl phosphate. D-erythro-1-(Imidazol-4-yl)glycerol 3-phosphate <=> 3-(Imidazol-4-yl)-2-oxopropyl phosphate + H2O (R03457, EC 4.2.1.19). Catalysed by imidazoleglycerol-phosphate dehydratase / histidinol-phosphatase: DI57_04725.
Step 7: 3-(Imidazol-4-yl)-2-oxopropyl phosphate <=> L-Histidinol phosphate. L-Histidinol phosphate + 2-Oxoglutarate <=> 3-(Imidazol-4-yl)-2-oxopropyl phosphate + L-Glutamate (R03243, EC 2.6.1.9). Catalysed by histidinol-phosphate aminotransferase: DI57_04730.
Step 8: L-Histidinol phosphate <=> L-Histidinol. L-Histidinol phosphate + H2O <=> L-Histidinol + Orthophosphate (R03013, EC 3.1.3.15). Catalysed by imidazoleglycerol-phosphate dehydratase / histidinol-phosphatase: DI57_04725.
Step 9: L-Histidinol <=> L-Histidinal. L-Histidinol + NAD+ <=> L-Histidinal + NADH + H+ (R03012, EC 1.1.1.23). Catalysed by histidinol dehydrogenase: hisD (DI57_04735).
Step 10: L-Histidinal <=> L-Histidine. L-Histidinal + H2O + NAD+ <=> L-Histidine + NADH + H+ (R01163, EC 1.1.1.23). Catalysed by histidinol dehydrogenase: hisD.

## Reaction sequence 4
Step 1: GTP <=> 2,5-Diamino-6-(5-phospho-D-ribosylamino)pyrimidin-4(3H)-one. GTP + 4 H2O <=> Formate + 2,5-Diamino-6-(5-phospho-D-ribosylamino)pyrimidin-4(3H)-one + 2 Orthophosphate (R00425, EC 3.5.4.25). Catalysed by GTP cyclohydrolase II: ribA (DI57_06535).
Step 2: 2,5-Diamino-6-(5-phospho-D-ribosylamino)pyrimidin-4(3H)-one <=> 5-Amino-6-(5'-phosphoribosylamino)uracil. 2,5-Diamino-6-(5-phospho-D-ribosylamino)pyrimidin-4(3H)-one + H2O <=> 5-Amino-6-(5'-phosphoribosylamino)uracil + Ammonia (R03459, EC 3.5.4.26). Catalysed by diaminohydroxyphosphoribosylaminopyrimidine deaminase / 5-amino-6-(5-phosphoribosylamino)uracil reductase: ribD (DI57_13785).
Step 3: 5-Amino-6-(5'-phosphoribosylamino)uracil <=> 5-Amino-6-(5'-phospho-D-ribitylamino)uracil. 5-Amino-6-(5'-phospho-D-ribitylamino)uracil + NADP+ <=> 5-Amino-6-(5'-phosphoribosylamino)uracil + NADPH + H+ (R03458, EC 1.1.1.193). Catalysed by diaminohydroxyphosphoribosylaminopyrimidine deaminase / 5-amino-6-(5-phosphoribosylamino)uracil reductase: ribD.
Step 4: 5-Amino-6-(5'-phospho-D-ribitylamino)uracil <=> 5-Amino-6-(1-D-ribitylamino)uracil. 5-Amino-6-(5'-phospho-D-ribitylamino)uracil + H2O <=> 5-Amino-6-(1-D-ribitylamino)uracil + Orthophosphate (R07280, EC 3.1.3.104). Catalysed by FMN hydrolase / 5-amino-6-(5-phospho-D-ribitylamino)uracil phosphatase: DI57_11670; FMN hydrolase / 5-amino-6-(5-phospho-D-ribitylamino)uracil phosphatase: DI57_19415.
Step 5: New starting compound: D-Ribulose 5-phosphate <=> L-3,4-Dihydroxybutan-2-one 4-phosphate. D-Ribulose 5-phosphate <=> L-3,4-Dihydroxybutan-2-one 4-phosphate + Formate (R07281, EC 4.1.99.12). Catalysed by 3,4-dihydroxy 2-butanone 4-phosphate synthase: ribB (DI57_00265).
Step 6: 5-Amino-6-(1-D-ribitylamino)uracil + L-3,4-Dihydroxybutan-2-one 4-phosphate <=> 6,7-Dimethyl-8-(D-ribityl)lumazine. 5-Amino-6-(1-D-ribitylamino)uracil + L-3,4-Dihydroxybutan-2-one 4-phosphate <=> 6,7-Dimethyl-8-(D-ribityl)lumazine + 2 H2O + Orthophosphate (R04457, EC 2.5.1.78). Catalysed by 6,7-dimethyl-8-ribityllumazine synthase: ribH (DI57_13780).
Step 7: 6,7-Dimethyl-8-(D-ribityl)lumazine <=> Riboflavin. 2 6,7-Dimethyl-8-(D-ribityl)lumazine <=> Riboflavin + 5-Amino-6-(1-D-ribitylamino)uracil (R00066, EC 2.5.1.9). Catalysed by riboflavin synthase: DI57_09445.
Step 8: Riboflavin <=> FMN. ATP + Riboflavin <=> ADP + FMN (R00549, EC 2.7.1.26). Catalysed by riboflavin kinase / FMN adenylyltransferase: DI57_15180.
Step 9: FMN <=> FAD. ATP + FMN <=> Diphosphate + FAD (R00161, EC 2.7.7.2). Catalysed by riboflavin kinase / FMN adenylyltransferase: DI57_15180.

## Reaction sequence 5
Step 1: Chorismate <=> Isochorismate (R01717, EC 5.4.4.2). Catalysed by isochorismate synthase: DI57_12850; menaquinone-specific isochorismate synthase: DI57_03815.
Step 2: Isochorismate <=> 2-Succinyl-5-enolpyruvyl-6-hydroxy-3-cyclohexene-1-carboxylate. Isochorismate + 2-Oxoglutarate <=> 2-Succinyl-5-enolpyruvyl-6-hydroxy-3-cyclohexene-1-carboxylate + CO2 (R08165, EC 2.2.1.9). Catalysed by 2-succinyl-5-enolpyruvyl-6-hydroxy-3-cyclohexene-1-carboxylate synthase: DI57_03820.
Step 3: 2-Succinyl-5-enolpyruvyl-6-hydroxy-3-cyclohexene-1-carboxylate <=> (1R,6R)-6-Hydroxy-2-succinylcyclohexa-2,4-diene-1-carboxylate. 2-Succinyl-5-enolpyruvyl-6-hydroxy-3-cyclohexene-1-carboxylate <=> (1R,6R)-6-Hydroxy-2-succinylcyclohexa-2,4-diene-1-carboxylate + Pyruvate (R08166, EC 4.2.99.20). Catalysed by 2-succinyl-6-hydroxy-2,4-cyclohexadiene-1-carboxylate synthase: DI57_03825.
Step 4: (1R,6R)-6-Hydroxy-2-succinylcyclohexa-2,4-diene-1-carboxylate <=> 2-Succinylbenzoate. 2-Succinylbenzoate + H2O <=> (1R,6R)-6-Hydroxy-2-succinylcyclohexa-2,4-diene-1-carboxylate (R04031, EC 4.2.1.113). Catalysed by o-succinylbenzoate synthase: DI57_03835.
Step 5: 2-Succinylbenzoate <=> 2-Succinylbenzoyl-CoA. ATP + 2-Succinylbenzoate + CoA <=> AMP + Diphosphate + 2-Succinylbenzoyl-CoA (R04030, EC 6.2.1.26). Catalysed by o-succinylbenzoate---CoA ligase: DI57_03840.
Step 6: 2-Succinylbenzoyl-CoA <=> 1,4-Dihydroxy-2-naphthoyl-CoA. 2-Succinylbenzoyl-CoA <=> 1,4-Dihydroxy-2-naphthoyl-CoA + H2O (R07263, EC 4.1.3.36). Catalysed by naphthoate synthase: DI57_03830.
Step 7: 1,4-Dihydroxy-2-naphthoyl-CoA <=> 1,4-Dihydroxy-2-naphthoate. 1,4-Dihydroxy-2-naphthoyl-CoA + H2O <=> 1,4-Dihydroxy-2-naphthoate + CoA (R07262, EC 3.1.2.28). Catalysed by 1,4-dihydroxy-2-naphthoyl-CoA hydrolase: DI57_09625.
Step 8: 1,4-Dihydroxy-2-naphthoate + all-trans-Polyprenyl diphosphate <=> Demethylmenaquinol. all-trans-Polyprenyl diphosphate + 1,4-Dihydroxy-2-naphthoate <=> Demethylmenaquinol + Diphosphate + CO2 (R10757, EC 2.5.1.74). Catalysed by 1,4-dihydroxy-2-naphthoate polyprenyltransferase: DI57_19030.
Step 9: Demethylmenaquinol <=> Menaquinol. Demethylmenaquinol + S-Adenosyl-L-methionine <=> Menaquinol + S-Adenosyl-L-homocysteine (R09736, EC 2.1.1.163). Catalysed by demethylmenaquinone methyltransferase / 2-methoxy-6-polyprenyl-1,4-benzoquinol methylase: ubiE (DI57_19500).

## Reaction sequence 6
Step 1: D-Glyceraldehyde 3-phosphate + Pyruvate <=> 1-Deoxy-D-xylulose 5-phosphate. Pyruvate + D-Glyceraldehyde 3-phosphate <=> 1-Deoxy-D-xylulose 5-phosphate + CO2 (R05636, EC 2.2.1.7). Catalysed by 1-deoxy-D-xylulose-5-phosphate synthase: DI57_13760.
Step 2: 1-Deoxy-D-xylulose 5-phosphate <=> 2-C-Methyl-D-erythritol 4-phosphate. 2-C-Methyl-D-erythritol 4-phosphate + NADP+ <=> 1-Deoxy-D-xylulose 5-phosphate + NADPH + H+ (R05688, EC 1.1.1.267). Catalysed by 1-deoxy-D-xylulose-5-phosphate reductoisomerase: DI57_14550.
Step 3: 2-C-Methyl-D-erythritol 4-phosphate <=> 4-(Cytidine 5'-diphospho)-2-C-methyl-D-erythritol. 2-C-Methyl-D-erythritol 4-phosphate + CTP <=> 4-(Cytidine 5'-diphospho)-2-C-methyl-D-erythritol + Diphosphate (R05633, EC 2.7.7.60). Catalysed by 2-C-methyl-D-erythritol 4-phosphate cytidylyltransferase: DI57_01490.
Step 4: 4-(Cytidine 5'-diphospho)-2-C-methyl-D-erythritol <=> 2-Phospho-4-(cytidine 5'-diphospho)-2-C-methyl-D-erythritol. 4-(Cytidine 5'-diphospho)-2-C-methyl-D-erythritol + ATP <=> 2-Phospho-4-(cytidine 5'-diphospho)-2-C-methyl-D-erythritol + ADP (R05634, EC 2.7.1.148). Catalysed by 4-diphosphocytidyl-2-C-methyl-D-erythritol kinase: DI57_06150.
Step 5: 2-Phospho-4-(cytidine 5'-diphospho)-2-C-methyl-D-erythritol <=> 2-C-Methyl-D-erythritol 2,4-cyclodiphosphate. 2-Phospho-4-(cytidine 5'-diphospho)-2-C-methyl-D-erythritol <=> 2-C-Methyl-D-erythritol 2,4-cyclodiphosphate + CMP (R05637, EC 4.6.1.12). Catalysed by 2-C-methyl-D-erythritol 2,4-cyclodiphosphate synthase: ispF (DI57_01495).
Step 6: 2-C-Methyl-D-erythritol 2,4-cyclodiphosphate <=> 1-Hydroxy-2-methyl-2-butenyl 4-diphosphate. 2-C-Methyl-D-erythritol 2,4-cyclodiphosphate + 2 Reduced ferredoxin <=> 1-Hydroxy-2-methyl-2-butenyl 4-diphosphate + H2O + 2 Oxidized ferredoxin (R08689, EC 1.17.7.1). Catalysed by (E)-4-hydroxy-3-methylbut-2-enyl-diphosphate synthase: DI57_02775. Alternatively: 1-Hydroxy-2-methyl-2-butenyl 4-diphosphate + H2O + Oxidized flavodoxin <=> 2-C-Methyl-D-erythritol 2,4-cyclodiphosphate + Reduced flavodoxin (R10859, EC 1.17.7.3). Catalysed by (E)-4-hydroxy-3-methylbut-2-enyl-diphosphate synthase: DI57_02775.
Step 7: 1-Hydroxy-2-methyl-2-butenyl 4-diphosphate <=> Isopentenyl diphosphate. 1-Hydroxy-2-methyl-2-butenyl 4-diphosphate + 2 Reduced ferredoxin + 2 H+ <=> Isopentenyl diphosphate + 2 Oxidized ferredoxin + H2O (R05884, EC 1.17.7.4). Catalysed by 4-hydroxy-3-methylbut-2-en-1-yl diphosphate reductase: ispH (DI57_15160).
Step 8: Isopentenyl diphosphate <=> Dimethylallyl diphosphate (R01123, EC 5.3.3.2). Catalysed by isopentenyl-diphosphate Delta-isomerase: DI57_00915.

## Reaction sequence 7
Step 1: L-Glutamyl-tRNA(Glu) <=> (S)-4-Amino-5-oxopentanoate. Reaction R04109 (hemA), as in step 2 of reaction sequence 1.
Step 2: (S)-4-Amino-5-oxopentanoate <=> 5-Aminolevulinate. Reaction R02272 (DI57_14635), as in step 3 of reaction sequence 1.
Step 3: 5-Aminolevulinate <=> Porphobilinogen. Reaction R00036 (DI57_14010), as in step 4 of reaction sequence 1.
Step 4: Porphobilinogen <=> Hydroxymethylbilane. Reaction R00084 (hemC), as in step 5 of reaction sequence 1.
Step 5: Hydroxymethylbilane <=> Uroporphyrinogen III. Reaction R03165 (hemD), as in step 6 of reaction sequence 1.
Step 6: Uroporphyrinogen III <=> Precorrin 2. 2 S-Adenosyl-L-methionine + Uroporphyrinogen III <=> 2 S-Adenosyl-L-homocysteine + Precorrin 2 (R03194, EC 2.1.1.107). Catalysed by uroporphyrin-III C-methyltransferase / precorrin-2 dehydrogenase / sirohydrochlorin ferrochelatase: DI57_01460, cysG (DI57_20215); uroporphyrin-III C-methyltransferase: DI57_19370.
Step 7: Precorrin 2 <=> Sirohydrochlorin. Precorrin 2 + NAD+ <=> Sirohydrochlorin + NADH + H+ (R03947, EC 1.3.1.76). Catalysed by uroporphyrin-III C-methyltransferase / precorrin-2 dehydrogenase / sirohydrochlorin ferrochelatase: DI57_01460, cysG.
Step 8: Sirohydrochlorin <=> Siroheme. Siroheme + 2 H+ <=> Fe2+ + Sirohydrochlorin (R02864, EC 4.99.1.4). Catalysed by uroporphyrin-III C-methyltransferase / precorrin-2 dehydrogenase / sirohydrochlorin ferrochelatase: DI57_01460, cysG.

## Reaction sequence 8
Step 1: Phosphoenolpyruvate + D-Erythrose 4-phosphate <=> 2-Dehydro-3-deoxy-D-arabino-heptonate 7-phosphate. Phosphoenolpyruvate + D-Erythrose 4-phosphate + H2O <=> 2-Dehydro-3-deoxy-D-arabino-heptonate 7-phosphate + Orthophosphate (R01826, EC 2.5.1.54). Catalysed by 3-deoxy-7-phosphoheptulonate synthase: DI57_02395, DI57_09660, DI57_12185.
Step 2: 2-Dehydro-3-deoxy-D-arabino-heptonate 7-phosphate <=> 3-Dehydroquinate. 2-Dehydro-3-deoxy-D-arabino-heptonate 7-phosphate <=> 3-Dehydroquinate + Orthophosphate (R03083, EC 4.2.3.4). Catalysed by 3-dehydroquinate synthase: aroB (DI57_20180).
Step 3: 3-Dehydroquinate <=> 3-Dehydroshikimate. 3-Dehydroquinate <=> 3-Dehydroshikimate + H2O (R03084, EC 4.2.1.10). Catalysed by 3-dehydroquinate dehydratase II: DI57_20710.
Step 4: 3-Dehydroshikimate <=> Shikimate. Shikimate + NADP+ <=> 3-Dehydroshikimate + NADPH + H+ (R02413, EC 1.1.1.25). Catalysed by shikimate dehydrogenase: DI57_20575.
Step 5: Shikimate <=> Shikimate 3-phosphate. ATP + Shikimate <=> ADP + Shikimate 3-phosphate (R02412, EC 2.7.1.71). Catalysed by shikimate kinase: DI57_13920, aroK (DI57_20175).
Step 6: Shikimate 3-phosphate <=> 5-O-(1-Carboxyvinyl)-3-phosphoshikimate. Phosphoenolpyruvate + Shikimate 3-phosphate <=> Orthophosphate + 5-O-(1-Carboxyvinyl)-3-phosphoshikimate (R03460, EC 2.5.1.19). Catalysed by 3-phosphoshikimate 1-carboxyvinyltransferase: DI57_11245.
Step 7: 5-O-(1-Carboxyvinyl)-3-phosphoshikimate <=> Chorismate. 5-O-(1-Carboxyvinyl)-3-phosphoshikimate <=> Chorismate + Orthophosphate (R01714, EC 4.2.3.5). Catalysed by chorismate synthase: DI57_03495.

## Reaction sequence 9
Step 1: Chorismate <=> Anthranilate. Chorismate + Ammonia <=> Anthranilate + Pyruvate + H2O (R00985, EC 4.1.3.27). Catalysed by anthranilate synthase component I: DI57_06475; anthranilate synthase/phosphoribosyltransferase: DI57_06470. Alternatively: Chorismate + L-Glutamine <=> Anthranilate + Pyruvate + L-Glutamate (R00986, EC 4.1.3.27). Catalysed by anthranilate synthase component I: DI57_06475; anthranilate synthase/phosphoribosyltransferase: DI57_06470.
Step 2: Anthranilate <=> N-(5-Phospho-D-ribosyl)anthranilate. N-(5-Phospho-D-ribosyl)anthranilate + Diphosphate <=> Anthranilate + 5-Phospho-alpha-D-ribose 1-diphosphate (R01073, EC 2.4.2.18). Catalysed by anthranilate synthase/phosphoribosyltransferase: DI57_06470.
Step 3: N-(5-Phospho-D-ribosyl)anthranilate <=> 1-(2-Carboxyphenylamino)-1-deoxy-D-ribulose 5-phosphate (R03509, EC 5.3.1.24). Catalysed by indole-3-glycerol phosphate synthase / phosphoribosylanthranilate isomerase: DI57_06465.
Step 4: 1-(2-Carboxyphenylamino)-1-deoxy-D-ribulose 5-phosphate <=> Indoleglycerol phosphate. 1-(2-Carboxyphenylamino)-1-deoxy-D-ribulose 5-phosphate <=> Indoleglycerol phosphate + CO2 + H2O (R03508, EC 4.1.1.48). Catalysed by indole-3-glycerol phosphate synthase / phosphoribosylanthranilate isomerase: DI57_06465.
Step 5: Indoleglycerol phosphate <=> L-Tryptophan. L-Serine + Indoleglycerol phosphate <=> L-Tryptophan + D-Glyceraldehyde 3-phosphate + H2O (R02722, EC 4.2.1.20). Catalysed by tryptophan synthase alpha chain: DI57_06455; tryptophan synthase beta chain: DI57_06460.

## Reaction sequence 10
Step 1: Acetyl-CoA + Oxaloacetate <=> Citrate. Citrate + CoA <=> Acetyl-CoA + H2O + Oxaloacetate (R00351, EC 2.3.3.1). Catalysed by citrate synthase: gltA (DI57_12345).
Step 2: Citrate <=> cis-Aconitate. Citrate <=> cis-Aconitate + H2O (R01325, EC 4.2.1.3). Catalysed by aconitate hydratase: DI57_06530; aconitate hydratase 2 / 2-methylisocitrate dehydratase: DI57_14775.
Step 3: cis-Aconitate <=> Isocitrate. Isocitrate <=> cis-Aconitate + H2O (R01900, EC 4.2.1.3). Catalysed by aconitate hydratase: DI57_06530; aconitate hydratase 2 / 2-methylisocitrate dehydratase: DI57_14775.
Step 4: Isocitrate <=> Glyoxylate. Isocitrate <=> Succinate + Glyoxylate (R00479, EC 4.1.3.1). Catalysed by isocitrate/methylisocitrate lyase: DI57_17350.
Step 5: Acetyl-CoA + Glyoxylate <=> (S)-Malate. (S)-Malate + CoA <=> Acetyl-CoA + H2O + Glyoxylate (R00472, EC 2.3.3.9). Catalysed by malate synthase: DI57_17355.
Step 6: (S)-Malate <=> Oxaloacetate. (S)-Malate + NAD+ <=> Oxaloacetate + NADH + H+ (R00342, EC 1.1.1.37). Catalysed by malate dehydrogenase: DI57_20815.

## Reaction sequence 11
Step 1: L-Aspartate <=> 4-Phospho-L-aspartate. ATP + L-Aspartate <=> ADP + 4-Phospho-L-aspartate (R00480, EC 2.7.2.4). Catalysed by aspartate kinase: DI57_17300; bifunctional aspartokinase / homoserine dehydrogenase 1: thrA (DI57_15255); bifunctional aspartokinase / homoserine dehydrogenase 2: metL (DI57_19075).
Step 2: 4-Phospho-L-aspartate <=> L-Aspartate 4-semialdehyde. L-Aspartate 4-semialdehyde + Orthophosphate + NADP+ <=> 4-Phospho-L-aspartate + NADPH + H+ (R02291, EC 1.2.1.11). Catalysed by aspartate-semialdehyde dehydrogenase: DI57_19995.
Step 3: L-Aspartate 4-semialdehyde <=> L-Homoserine. L-Homoserine + NAD+ <=> L-Aspartate 4-semialdehyde + NADH + H+ (R01773, EC 1.1.1.3). Catalysed by bifunctional aspartokinase / homoserine dehydrogenase 1: thrA; bifunctional aspartokinase / homoserine dehydrogenase 2: metL. Alternatively: L-Homoserine + NADP+ <=> L-Aspartate 4-semialdehyde + NADPH + H+ (R01775, EC 1.1.1.3). Catalysed by bifunctional aspartokinase / homoserine dehydrogenase 1: thrA; bifunctional aspartokinase / homoserine dehydrogenase 2: metL.
Step 4: L-Homoserine <=> O-Phospho-L-homoserine. ATP + L-Homoserine <=> ADP + O-Phospho-L-homoserine (R01771, EC 2.7.1.39). Catalysed by homoserine kinase: DI57_15250.
Step 5: O-Phospho-L-homoserine <=> L-Threonine. O-Phospho-L-homoserine + H2O <=> L-Threonine + Orthophosphate (R01466, EC 4.2.3.1). Catalysed by threonine synthase: DI57_15245.

## Reaction sequence 12
Step 1: D-Glucose 1-phosphate <=> ADP-glucose. ATP + D-Glucose 1-phosphate <=> Diphosphate + ADP-glucose (R00948, EC 2.7.7.27). Catalysed by glucose-1-phosphate adenylyltransferase: glgC (DI57_20010).
Step 2: ADP-glucose <=> Amylose. ADP-glucose + Amylose <=> ADP + Amylose (R02421, EC 2.4.1.21). Catalysed by starch synthase: glgA (DI57_20015).
Step 3: Amylose <=> Starch (R02110, EC 2.4.1.18). Catalysed by 1,4-alpha-glucan branching enzyme: DI57_20000.
Step 4: Starch <=> Maltodextrin. Starch + n H2O <=> (n+1) Maltodextrin (R11261, EC 3.2.1.68). Catalysed by isoamylase: DI57_07585.
Step 5: Maltodextrin <=> 1-alpha-D-[(1->4)-alpha-D-Glucosyl](n-1)-alpha-D-glucopyranoside (R01824, EC 5.4.99.15). Catalysed by (1->4)-alpha-D-glucan 1-alpha-D-glucosylmutase: DI57_07580.
Step 6: 1-alpha-D-[(1->4)-alpha-D-Glucosyl](n-1)-alpha-D-glucopyranoside <=> alpha,alpha-Trehalose. 1-alpha-D-[(1->4)-alpha-D-Glucosyl](n-1)-alpha-D-glucopyranoside + H2O <=> alpha,alpha-Trehalose + Maltodextrin (R11256, EC 3.2.1.141). Catalysed by maltooligosyltrehalose trehalohydrolase: DI57_07575.

## Reaction sequence 13
Step 1: L-Valine <=> 3-Methyl-2-oxobutanoic acid. Reaction R01214 (DI57_19225), as in step 5 of reaction sequence 2.
Step 2: 3-Methyl-2-oxobutanoic acid <=> 2-Dehydropantoate. 5,10-Methylenetetrahydrofolate + 3-Methyl-2-oxobutanoic acid + H2O <=> Tetrahydrofolate + 2-Dehydropantoate (R01226, EC 2.1.2.11). Catalysed by 3-methyl-2-oxobutanoate hydroxymethyltransferase: panB (DI57_14700).
Step 3: 2-Dehydropantoate <=> (R)-Pantoate. (R)-Pantoate + NADP+ <=> 2-Dehydropantoate + NADPH + H+ (R02472, EC 1.1.1.169). Catalysed by 2-dehydropantoate 2-reductase: DI57_13050, DI57_13735.
Step 4: New starting compound: L-Aspartate <=> beta-Alanine. L-Aspartate <=> beta-Alanine + CO2 (R00489, EC 4.1.1.11). Catalysed by aspartate 1-decarboxylase: DI57_14710.
Step 5: (R)-Pantoate + beta-Alanine <=> Pantothenate. ATP + (R)-Pantoate + beta-Alanine <=> AMP + Diphosphate + Pantothenate (R02473, EC 6.3.2.1). Catalysed by pantoate--beta-alanine ligase: panC (DI57_14705).

## Reaction sequence 14
Step 1: 3-Methyl-2-oxobutanoic acid + Acetyl-CoA <=> alpha-Isopropylmalate. alpha-Isopropylmalate + CoA <=> Acetyl-CoA + 3-Methyl-2-oxobutanoic acid + H2O (R01213, EC 2.3.3.13). Catalysed by 2-isopropylmalate synthase: DI57_01850, DI57_14995.
Step 2: alpha-Isopropylmalate <=> (2R,3S)-3-Isopropylmalate. alpha-Isopropylmalate <=> 2-Isopropylmaleate + H2O (R03968, EC 4.2.1.33). Catalysed by 3-isopropylmalate/(R)-2-methylmalate dehydratase large subunit: DI57_15005; 3-isopropylmalate/(R)-2-methylmalate dehydratase small subunit: leuD (DI57_15010). Then: (2R,3S)-3-Isopropylmalate <=> 2-Isopropylmaleate + H2O (R04001, EC 4.2.1.33). Catalysed by 3-isopropylmalate/(R)-2-methylmalate dehydratase large subunit: DI57_15005; 3-isopropylmalate/(R)-2-methylmalate dehydratase small subunit: leuD.
Step 3: (2R,3S)-3-Isopropylmalate => 4-Methyl-2-oxopentanoate. (2R,3S)-3-Isopropylmalate + NAD+ <=> (2S)-2-Isopropyl-3-oxosuccinate + NADH + H+ (R04426, EC 1.1.1.85). Catalysed by 3-isopropylmalate dehydrogenase: DI57_15000. Then: 4-Methyl-2-oxopentanoate + CO2 <=> (2S)-2-Isopropyl-3-oxosuccinate (R01652). Non-enzymatic.

## Reaction sequence 15
Step 1: L-Lysine <=> N6-Hydroxy-L-lysine. L-Lysine + Oxygen + NADPH + H+ <=> N6-Hydroxy-L-lysine + NADP+ + H2O (R00448, EC 1.14.13.59). Catalysed by lysine N6-hydroxylase: DI57_04915.
Step 2: N6-Hydroxy-L-lysine <=> N6-Acetyl-N6-hydroxy-L-lysine. Acetyl-CoA + N6-Hydroxy-L-lysine <=> CoA + N6-Acetyl-N6-hydroxy-L-lysine (R03168, EC 2.3.1.102). Catalysed by acetyl CoA:N6-hydroxylysine acetyl transferase: DI57_04925.
Step 3: N6-Acetyl-N6-hydroxy-L-lysine + Citrate <=> N2-Citryl-N6-acetyl-N6-hydroxy-L-lysine. Citrate + N6-Acetyl-N6-hydroxy-L-lysine + ATP <=> N2-Citryl-N6-acetyl-N6-hydroxy-L-lysine + AMP + Diphosphate (R10090, EC 6.3.2.38). Catalysed by N2-citryl-N6-acetyl-N6-hydroxylysine synthase: DI57_04930.
Step 4: N2-Citryl-N6-acetyl-N6-hydroxy-L-lysine <=> Aerobactin. N2-Citryl-N6-acetyl-N6-hydroxy-L-lysine + N6-Acetyl-N6-hydroxy-L-lysine + ATP <=> Aerobactin + AMP + Diphosphate (R10091, EC 6.3.2.39). Catalysed by aerobactin synthase: DI57_04920.

## Reaction sequence 16
Step 1: Chorismate <=> Prephenate (R01715, EC 5.4.99.5). Catalysed by chorismate mutase / prephenate dehydratase: pheA (DI57_02410); chorismate mutase / prephenate dehydrogenase: tyrA (DI57_02400).
Step 2: Prephenate <=> Phenylpyruvate. Prephenate <=> Phenylpyruvate + H2O + CO2 (R01373, EC 4.2.1.51). Catalysed by chorismate mutase / prephenate dehydratase: pheA.
Step 3: Phenylpyruvate <=> L-Phenylalanine. L-Phenylalanine + 2-Oxoglutarate <=> Phenylpyruvate + L-Glutamate (R00694, EC 2.6.1.1, 2.6.1.57, 2.6.1.9). Catalysed by aspartate aminotransferase: DI57_11150; histidinol-phosphate aminotransferase: DI57_04730; aromatic-amino-acid transaminase: DI57_16965.

## Reaction sequence 17
Step 1: L-Serine <=> O-Acetyl-L-serine. L-Serine + Acetyl-CoA <=> O-Acetyl-L-serine + CoA (R00586, EC 2.3.1.30). Catalysed by serine O-acetyltransferase: DI57_04665, cysE (DI57_17815).
Step 2: O-Acetyl-L-serine + Hydrogen sulfide <=> L-Cysteine. O-Acetyl-L-serine + Hydrogen sulfide <=> L-Cysteine + Acetate (R00897, EC 2.5.1.47). Catalysed by cysteine synthase: DI57_03185.

## Reaction sequence 18 (genes listed for only part of it)
Step 1: Dimethylallyl diphosphate + Isopentenyl diphosphate <=> Geranyl diphosphate. Dimethylallyl diphosphate + Isopentenyl diphosphate <=> Diphosphate + Geranyl diphosphate (R01658, EC 2.5.1.1). Catalysed by farnesyl diphosphate synthase: DI57_13755.
Step 2: Geranyl diphosphate + Isopentenyl diphosphate <=> trans,trans-Farnesyl diphosphate. Geranyl diphosphate + Isopentenyl diphosphate <=> Diphosphate + trans,trans-Farnesyl diphosphate (R02003, EC 2.5.1.10). Catalysed by farnesyl diphosphate synthase: DI57_13755.
Step 3: trans,trans-Farnesyl diphosphate + Isopentenyl diphosphate <=> Geranylgeranyl diphosphate. Reaction R02061. No gene is listed for this step.

This pathway is Biosynthesis of secondary metabolites - Enterobacter asburiae L1.
KEGG pathway eau01110
Class: Pathway map
